A KEGG organism pathway
Organism: Sphingomonas sp. CL5.1 (Prokaryotes > Bacteria > Alphaproteobacteria > Sphingomonas)
Genes are placed on KEGG's reference pathway by orthology. The organism may not use every step.

[Reaction sequence 1]
(1) L-Glutamate => L-Glutamyl 5-phosphate. ATP + L-Glutamate <=> ADP + L-Glutamyl 5-phosphate (R00239, EC 2.7.2.11). Catalysed by glutamate 5-kinase: F9288_11570.
(2) L-Glutamyl 5-phosphate => L-Glutamate 5-semialdehyde. L-Glutamate 5-semialdehyde + Orthophosphate + NADP+ <=> L-Glutamyl 5-phosphate + NADPH + H+ (R03313, EC 1.2.1.41). Catalysed by glutamate-5-semialdehyde dehydrogenase: F9288_17730.
(3) L-Glutamate 5-semialdehyde <=> (S)-1-Pyrroline-5-carboxylate. L-Glutamate 5-semialdehyde <=> (S)-1-Pyrroline-5-carboxylate + H2O (R03314). Non-enzymatic.
(4) (S)-1-Pyrroline-5-carboxylate <=> L-Proline. L-Proline + NADP+ <=> (S)-1-Pyrroline-5-carboxylate + NADPH + H+ (R01251, EC 1.5.1.2). Catalysed by pyrroline-5-carboxylate reductase: F9288_10750.

[Reaction sequence 2]
(1) L-Proline => (S)-1-Pyrroline-5-carboxylate. L-Proline + Quinone <=> (S)-1-Pyrroline-5-carboxylate + Hydroquinone (R01253, EC 1.5.5.2). Catalysed by RHH-type transcriptional regulator, proline utilization regulon repressor / proline dehydrogenase / delta 1-pyrroline-5-carboxylate dehydrogenase: putA (F9288_19150).
(2) (S)-1-Pyrroline-5-carboxylate <=> L-Glutamate 5-semialdehyde. L-Glutamate 5-semialdehyde <=> (S)-1-Pyrroline-5-carboxylate + H2O (R03314). Non-enzymatic.
(3) L-Glutamate 5-semialdehyde => L-Glutamate. L-Glutamate 5-semialdehyde + NADP+ + H2O <=> L-Glutamate + NADPH + H+ (R13148, EC 1.2.1.88). Catalysed by RHH-type transcriptional regulator, proline utilization regulon repressor / proline dehydrogenase / delta 1-pyrroline-5-carboxylate dehydrogenase: putA.

[Reaction sequence 3 (genes listed for only part of it)]
(1) Putrescine => gamma-L-Glutamylputrescine. Reaction R07414. No gene is listed for this step.
(2) gamma-L-Glutamylputrescine => gamma-Glutamyl-gamma-aminobutyraldehyde. gamma-L-Glutamylputrescine + H2O + Oxygen <=> gamma-Glutamyl-gamma-aminobutyraldehyde + Ammonia + Hydrogen peroxide (R07415, EC 1.4.3.-). Catalysed by gamma-glutamylputrescine oxidase: F9288_09645.
(3) gamma-Glutamyl-gamma-aminobutyraldehyde => 4-(L-gamma-Glutamylamino)butanoate. gamma-Glutamyl-gamma-aminobutyraldehyde + NAD+ + H2O <=> 4-(L-gamma-Glutamylamino)butanoate + NADH + H+ (R07417, EC 1.2.1.99). Catalysed by 4-(gamma-glutamylamino)butanal dehydrogenase: F9288_01445. Alternatively: gamma-Glutamyl-gamma-aminobutyraldehyde + NADP+ + H2O <=> 4-(L-gamma-Glutamylamino)butanoate + NADPH + H+ (R07418, EC 1.2.1.99). Catalysed by 4-(gamma-glutamylamino)butanal dehydrogenase: F9288_01445.
(4) 4-(L-gamma-Glutamylamino)butanoate => 4-Aminobutanoate. Reaction R07419. No gene is listed for this step.

[Reaction sequence 4 (genes listed for only part of it)]
(1) L-Arginine => N2-Succinyl-L-arginine. Succinyl-CoA + L-Arginine <=> CoA + N2-Succinyl-L-arginine (R00832, EC 2.3.1.109). Catalysed by arginine N-succinyltransferase: F9288_08285.
(2) N2-Succinyl-L-arginine => N2-Succinyl-L-ornithine. N2-Succinyl-L-arginine + 2 H2O <=> N2-Succinyl-L-ornithine + CO2 + 2 Ammonia (R04189, EC 3.5.3.23). Catalysed by succinylarginine dihydrolase: F9288_08280.
(3) N2-Succinyl-L-ornithine => N-Succinyl-L-glutamate 5-semialdehyde. Reaction R04217. No gene is listed for this step.
(4) N-Succinyl-L-glutamate 5-semialdehyde => N-Succinyl-L-glutamate. N-Succinyl-L-glutamate 5-semialdehyde + NAD+ + H2O <=> N-Succinyl-L-glutamate + NADH + H+ (R05049, EC 1.2.1.71). Catalysed by succinylglutamic semialdehyde dehydrogenase: astD (F9288_08210).
(5) N-Succinyl-L-glutamate => L-Glutamate. Reaction R00411. No gene is listed for this step.

[Reaction sequence 5 (genes listed for only part of it)]
(1) Putrescine => N-Acetylputrescine. Reaction R01156. No gene is listed for this step.
(2) N-Acetylputrescine => N4-Acetylaminobutanal. N-Acetylputrescine + H2O + Oxygen <=> N4-Acetylaminobutanal + Ammonia + Hydrogen peroxide (R04025, EC 1.4.3.4). Catalysed by monoamine oxidase: F9288_12640.
(3) N4-Acetylaminobutanal => 4-Acetamidobutanoate. N4-Acetylaminobutanal + NAD+ + H2O <=> 4-Acetamidobutanoate + NADH + H+ (R05050, EC 1.2.1.3). Catalysed by aldehyde dehydrogenase (NAD+): F9288_01115, F9288_03655, F9288_07655, F9288_08010, F9288_11775, F9288_11870, F9288_12140, F9288_13805, F9288_13910.
(4) 4-Acetamidobutanoate => 4-Aminobutanoate. Reaction R01987. No gene is listed for this step.

[Further reactions]
* (S)-1-Pyrroline-5-carboxylate <=> L-Proline. L-Proline + NAD+ <=> (S)-1-Pyrroline-5-carboxylate + NADH + H+ (R01248, EC 1.5.1.2). Catalysed by pyrroline-5-carboxylate reductase: F9288_10750.
* L-Ornithine => Putrescine. L-Ornithine <=> Putrescine + CO2 (R00670, EC 4.1.1.17). Catalysed by ornithine decarboxylase: F9288_10550.
* 4-Guanidinobutanamide => 4-Guanidinobutanoate. 4-Guanidinobutanamide + H2O <=> 4-Guanidinobutanoate + Ammonia (R03180, EC 3.5.1.4). Catalysed by amidase: F9288_14115, F9288_16905, F9288_19345.
* Agmatine => N-Carbamoylputrescine. Agmatine + H2O <=> N-Carbamoylputrescine + Ammonia (R01416, EC 3.5.3.12). Catalysed by agmatine deiminase: F9288_19275.
* N-Carbamoylputrescine => Putrescine. N-Carbamoylputrescine + H2O <=> Putrescine + CO2 + Ammonia (R01152, EC 3.5.1.53). Catalysed by N-carbamoylputrescine amidase: aguB (F9288_20390).
* 4-Aminobutyraldehyde => 4-Aminobutanoate. 4-Aminobutyraldehyde + NADP+ + H2O <=> 4-Aminobutanoate + NADPH + H+ (R01986, EC 1.2.1.3). Catalysed by aldehyde dehydrogenase (NAD+): F9288_01115, F9288_03655, F9288_07655, F9288_08010, F9288_11775, F9288_11870, F9288_12140, F9288_13805, F9288_13910.
* 4-Aminobutyraldehyde => 4-Aminobutanoate. 4-Aminobutyraldehyde + NAD+ + H2O <=> 4-Aminobutanoate + NADH + H+ (R02549, EC 1.2.1.3). Catalysed by aldehyde dehydrogenase (NAD+): F9288_01115, F9288_03655, F9288_07655, F9288_08010, F9288_11775, F9288_11870, F9288_12140, F9288_13805, F9288_13910.
* N-Methylhydantoin <=> N-Carbamoylsarcosine. ATP + N-Methylhydantoin + 2 H2O <=> ADP + Orthophosphate + N-Carbamoylsarcosine (R03187, EC 3.5.2.14). Catalysed by N-methylhydantoinase A: F9288_09715.
* L-Glutamate 5-semialdehyde => L-Glutamate. L-Glutamate 5-semialdehyde + NAD+ + H2O <=> L-Glutamate + NADH + H+ (R00245, EC 1.2.1.88). Catalysed by RHH-type transcriptional regulator, proline utilization regulon repressor / proline dehydrogenase / delta 1-pyrroline-5-carboxylate dehydrogenase: putA.
* (S)-1-Pyrroline-5-carboxylate => L-Glutamate. (S)-1-Pyrroline-5-carboxylate + NAD+ + 2 H2O <=> L-Glutamate + NADH + H+ (R00707, EC 1.2.1.88). Catalysed by RHH-type transcriptional regulator, proline utilization regulon repressor / proline dehydrogenase / delta 1-pyrroline-5-carboxylate dehydrogenase: putA.
* L-Proline => Hydroxyproline. L-Proline + 2-Oxoglutarate + Oxygen <=> Hydroxyproline + Succinate + CO2 (R01252, EC 1.14.11.2). Catalysed by prolyl 4-hydroxylase: F9288_15220.
* L-1-Pyrroline-3-hydroxy-5-carboxylate => Hydroxyproline. Hydroxyproline + NAD+ <=> L-1-Pyrroline-3-hydroxy-5-carboxylate + NADH + H+ (R03291, EC 1.5.1.2). Catalysed by pyrroline-5-carboxylate reductase: F9288_10750.
* L-1-Pyrroline-3-hydroxy-5-carboxylate => Hydroxyproline. Hydroxyproline + NADP+ <=> L-1-Pyrroline-3-hydroxy-5-carboxylate + NADPH + H+ (R03293, EC 1.5.1.2). Catalysed by pyrroline-5-carboxylate reductase: F9288_10750.
* L-4-Hydroxyglutamate semialdehyde => L-erythro-4-Hydroxyglutamate. L-erythro-4-Hydroxyglutamate + NADH + H+ <=> L-4-Hydroxyglutamate semialdehyde + NAD+ + H2O (R05051, EC 1.2.1.88). Catalysed by RHH-type transcriptional regulator, proline utilization regulon repressor / proline dehydrogenase / delta 1-pyrroline-5-carboxylate dehydrogenase: putA.
* L-erythro-4-Hydroxyglutamate => (4R)-4-Hydroxy-2-oxoglutarate. L-erythro-4-Hydroxyglutamate + 2-Oxoglutarate <=> (4R)-4-Hydroxy-2-oxoglutarate + L-Glutamate (R05052, EC 2.6.1.1). Catalysed by aspartate aminotransferase: F9288_03980, F9288_13005; aspartate aminotransferase: F9288_08590.
* L-1-Pyrroline-3-hydroxy-5-carboxylate => L-erythro-4-Hydroxyglutamate. L-1-Pyrroline-3-hydroxy-5-carboxylate + NAD+ + 2 H2O <=> L-erythro-4-Hydroxyglutamate + NADH + H+ (R04444, EC 1.2.1.88). Catalysed by RHH-type transcriptional regulator, proline utilization regulon repressor / proline dehydrogenase / delta 1-pyrroline-5-carboxylate dehydrogenase: putA.
* L-1-Pyrroline-3-hydroxy-5-carboxylate => L-erythro-4-Hydroxyglutamate. L-1-Pyrroline-3-hydroxy-5-carboxylate + NADP+ + 2 H2O <=> L-erythro-4-Hydroxyglutamate + NADPH + H+ (R04445, EC 1.2.1.88). Catalysed by RHH-type transcriptional regulator, proline utilization regulon repressor / proline dehydrogenase / delta 1-pyrroline-5-carboxylate dehydrogenase: putA.

This pathway is Arginine and proline metabolism - Sphingomonas sp. CL5.1.
KEGG pathway spcl00330
Class: Metabolism > Amino acid metabolism

[Modules complete in this genome]
* Proline biosynthesis, glutamate => proline (M00015)
* Proline degradation, proline => glutamate (M00970)
